Lactobacillus rhamnosus R0011 (Tjmoutinho/Lactobacillus): genome-scale metabolic model of Lacticaseibacillus rhamnosus R0011
File 880592.5.xml in the GitHub repository Tjmoutinho/Lactobacillus.

The model has 1119 reactions, 1167 metabolites and 605 genes. Metabolites by compartment: cytosol 1062, extracellular 105.
The model file names no subsystems; reactions are grouped by the subsystem or pathway that their identifiers have in BiGG, VMH, KEGG or MetaCyc, so a group may be only a fragment of its pathway.

Subsystems (reactions, genes):
- Reactions with no subsystem: 297, 217
- Transport: 111, 109
- Exchange and demand reactions: 106, 0
- Purine metabolism: 52, 39
- Pyrimidine metabolism: 45, 38
- Glycolysis / Gluconeogenesis: 23, 31
- Glycine, serine and threonine metabolism: 20, 22
- Pentose phosphate pathway: 18, 26
- Pentose and glucuronate interconversions: 17, 16
- Galactose metabolism: 15, 23
- Histidine metabolism: 15, 15
- Amino sugar and nucleotide sugar metabolism: 15, 17
- Porphyrin and chlorophyll metabolism: 14, 3
- Starch and sucrose metabolism: 12, 12
- Arginine and proline metabolism: 12, 8
- Alanine, aspartate and glutamate metabolism: 12, 13
- Fatty acid biosynthesis: 12, 5
- One carbon pool by folate: 11, 7
- Pantothenate and CoA biosynthesis: 10, 6
- Glycerophospholipid metabolism: 10, 9
- Pyruvate metabolism: 10, 19
- Fructose and mannose metabolism: 10, 19
- Nicotinate and nicotinamide metabolism: 10, 9
- Terpenoid backbone biosynthesis: 9, 10
- Cysteine and methionine metabolism: 9, 12
- Streptomycin biosynthesis: 8, 9
- Lysine biosynthesis: 8, 6
- Propanoate metabolism: 8, 11
- Glyoxylate and dicarboxylate metabolism: 8, 10
- Peptidoglycan biosynthesis: 7, 5
- Thiamine metabolism: 7, 8
- Naphthalene degradation: 7, 3
- Ubiquinone and other terpenoid-quinone biosynthesis: 7, 6
- Primary bile acid biosynthesis: 6, 2
- Vitamin B6 metabolism: 6, 4
- Phenylalanine, tyrosine and tryptophan biosynthesis: 6, 7
- Fatty acid elongation: 6, 1
- Inositol phosphate metabolism: 6, 7
- Anthocyanin biosynthesis: 6, 1
- Glutathione metabolism: 5, 6
- Sphingolipid metabolism: 4, 4
- Atrazine degradation: 4, 2
- Retinol metabolism: 4, 3
- Valine, leucine and isoleucine degradation: 4, 2
- Folate biosynthesis: 4, 2
- Tryptophan metabolism: 4, 3
- Methane metabolism: 3, 8
- Phenylalanine metabolism: 3, 6
- Citrate cycle (TCA cycle): 3, 2
- Glycerolipid metabolism: 3, 5
- Ascorbate and aldarate metabolism: 3, 4
- Taurine and hypotaurine metabolism: 3, 4
- Geraniol degradation: 3, 1
- Riboflavin metabolism: 3, 2
- Carbon fixation in photosynthetic organisms: 3, 6
- Chloroalkane and chloroalkene degradation: 3, 3
- Drug metabolism - cytochrome P450: 3, 2
- Butanoate metabolism: 3, 3
- D-Glutamine and D-glutamate metabolism: 3, 3
- Limonene and pinene degradation: 2, 1
- glycerol-3-phosphate to cytochrome bo oxidase electron transfer: 2, 1
- beta-Alanine metabolism: 2, 3
- Fatty Acid Degradation: 2, 3
- Steroid biosynthesis: 2, 1
- Arachidonic acid metabolism: 2, 1
- Ether lipid metabolism: 2, 1
- Polycyclic aromatic hydrocarbon degradation: 2, 1
- Lysine degradation: 2, 1
- D-Alanine metabolism: 2, 2
- Carotenoid biosynthesis: 2, 2
- Glycosphingolipid biosynthesis - ganglio series: 2, 3
- Benzoate degradation: 2, 2
- long-chain fatty acid activation: 2, 1
- Drug metabolism - other enzymes: 2, 2
- Tyrosine metabolism: 2, 4
- superpathway of chorismate metabolism: 2, 0
- glycine betaine biosynthesis IV (from glycine): 2, 0
- S-adenosyl-L-methionine cycle I: 1, 1
- superpathway of purines degradation in plants: 1, 1
- superpathway of (Kdo)2-lipid A biosynthesis: 1, 1
- (aminomethyl)phosphonate degradation: 1, 1
- Phosphonate and phosphinate metabolism: 1, 1
- 2-deoxy-D-glucose 6-phosphate degradation: 1, 1
- pyruvate fermentation to opines: 1, 1
- fructan biosynthesis: 1, 2
- glycerol degradation I: 1, 2
- citrate lyase activation: 1, 1
- Clavulanic acid biosynthesis: 1, 1
- Aminobenzoate degradation: 1, 1
- Synthesis and degradation of ketone bodies: 1, 1
- Lipoic acid metabolism: 1, 1
- succinoglycan biosynthesis: 1, 2
- Selenocompound metabolism: 1, 2
- Flavone and flavonol biosynthesis: 1, 1
- rubber biosynthesis: 1, 1
- Nitrogen metabolism: 1, 1
- sophoraflavanone G biosynthesis: 1, 1
- glycerol degradation V: 1, 3
- heterolactic fermentation: 1, 2
- ATP biosynthesis: 1, 5
- Lipopolysaccharide biosynthesis: 1, 1
- superpathway of methylglyoxal degradation: 1, 2
- aerobic respiration I (cytochrome c): 1, 1
- dibenzothiophene desulfurization: 1, 2
- lactose degradation II: 1, 2
- Cyanoamino acid metabolism: 1, 1
- ophiobolin F biosynthesis: 1, 3
- Metabolism of xenobiotics by cytochrome P450: 1, 2
- vicianin bioactivation: 1, 2
- L-lysine biosynthesis V: 1, 1
- superpathway of cytosolic glycolysis (plants), pyruvate dehydrogenase and TCA cycle: 1, 1
- Styrene degradation: 1, 1
- C5-Branched dibasic acid metabolism: 1, 1
- sedoheptulose bisphosphate bypass: 1, 2
- pentose phosphate pathway (oxidative branch) I: 1, 1
- 2'-deoxymugineic acid phytosiderophore biosynthesis: 1, 1
- superpathway of pentose and pentitol degradation: 1, 1
- poly(ribitol phosphate) wall teichoic acid biosynthesis I (B. subtilis): 1, 0
- L-leucine degradation I: 1, 0
- enterobacterial common antigen biosynthesis: 1, 0
- L-isoleucine degradation I: 1, 0

Biomass reaction GramPositiveBiomass auto biomass: 41.2914 ATP + 0.00793966 NAD + 0.00793966 NADP + 0.00793966 CoA + 0.00793966 FAD + 0.00793966 Pyridoxal phosphate + 0.00793966 S-Adenosyl-L-methionine + 0.261005 L-Glutamate + 0.00793966 Heme + 0.00793966 Mn2+ + 0.409331 Glycine + 0.00793966 Zn2+ + 0.267561 L-Alanine + 0.0424026 GTP + 0.323695 L-Lysine + 0.148326 L-Aspartate + 0.00793966 GSH + 0.00793966 Sulfate + 0.193398 L-Arginine + 0.0261242 CTP + 0.261005 L-Glutamine + 0.216753 L-Serine + 0.00793966 TPP + 0.00793966 Cu2+ + 0.113498 L-Methionine + 0.0282247 UTP + 0.00793966 Ca2+ + 0.0544956 L-Tryptophan + 0.176189 L-Phenylalanine + 41.257 H+ + 0.11104 L-Tyrosine + 0.056954 L-Cysteine + 0.00793966 Tetrahydrofolate + 0.00793966 Cl- + 0.34746 L-Leucine + 0.014324 dATP + 0.00793966 Putrescine + 0.0819482 L-Histidine + 0.161028 L-Proline + 0.148326 L-Asparagine + 0.00793966 Co2+ + 0.307716 L-Valine + 0.186842 L-Threonine + 0.00793966 Calomide + 0.00793966 10-Formyltetrahydrofolate + 0.00793966 K+ + 0.00793966 Riboflavin + 0.0125503 dGTP + 0.00793966 Mg + 0.00793966 Spermidine + 0.270429 L-Isoleucine + 0.00793966 5-Methyltetrahydrofolate + 0.0125503 dCTP + 0.014324 TTP + 0.00793966 Siroheme + 0.00180606 Bactoprenyl diphosphate + 0.00793966 Fe2+ + 0.00793966 fe3 + 0.00180606 tcam + 0.00793966 ACP + 0.00793966 2-Demethylmenaquinone 8 + 0.00793966 Menaquinone 8 + 0.00858713 phosphatidylethanolamine dioctadecanoyl + 0.00858713 Phosphatidylglycerol dioctadecanoyl + 0.00793966 Ubiquinone-8 + 0.00180606 Peptidoglycan polymer (n subunits) + 0.00180606 glycerol teichoic acid (n=45), linked, unsubstituted + 0.00180606 glycerol teichoic acid (n=45), linked, D-ala substituted + 0.00180606 glycerol teichoic acid (n=45), linked, glucose substituted + 0.00858713 Diisoheptadecanoylphosphatidylethanolamine + 0.00858713 Dianteisoheptadecanoylphosphatidylethanolamine + 0.00858713 Diisoheptadecanoylphosphatidylglycerol + 0.00858713 Dianteisoheptadecanoylphosphatidylglycerol + 0.00180606 Stearoyllipoteichoic acid (n=24), linked, unsubstituted + 0.00180606 Isoheptadecanoyllipoteichoic acid (n=24), linked, unsubstituted + 0.00180606 Anteisoheptadecanoyllipoteichoic acid (n=24), linked, unsubstituted + 0.00180606 Stearoyllipoteichoic acid (n=24), linked, glucose substituted + 0.00180606 Isoheptadecanoyllipoteichoic acid (n=24), linked, glucose substituted + 0.00180606 Anteisoheptadecanoyllipoteichoic acid (n=24), linked, glucose substituted + 0.00180606 Stearoyllipoteichoic acid (n=24), linked, N-acetyl-D-glucosamine + 0.00180606 Isoheptadecanoyllipoteichoic acid (n=24), linked, N-acetyl-D-glucosamine + 0.00180606 Anteisoheptadecanoyllipoteichoic acid (n=24), linked, N-acetyl-D-glucosamine + 0.00180606 Stearoyllipoteichoic acid (n=24), linked, D-alanine substituted + 0.00180606 Isoheptadecanoyllipoteichoic acid (n=24), linked, D-alanine substituted + 0.00180606 Anteisoheptadecanoyllipoteichoic acid (n=24), linked, D-alanine substituted + 0.00858713 Stearoylcardiolipin (B. subtilis) + 0.00858713 Isoheptadecanoylcardiolipin (B. subtilis) + 0.00858713 Anteisoheptadecanoylcardiolipin (B. subtilis) + Protein biosynthesis + DNA replication + RNA transcription => 45.354 H2O + 41.257 ADP + 41.2491 Phosphate + 0.184895 PPi + 0.00793966 Dimethylbenzimidazole + 0.00793966 Cobinamide + Biomass + 0.00793966 apo-ACP + 0.00722423 Peptidoglycan polymer (n-1 subunits)